Methionine degradation in Homo sapiens
Subsystem of S1SBMLmodel (Ilchaffurin/Cobrapy_analysis_internship), a genome-scale metabolic model of Homo sapiens. It holds 4 reactions and 6 genes.

- H2O + ATP + L-Methionine -> Orthophosphate + S-Adenosyl-L-methionine + Diphosphate in the cytosol. METAT ATP + L-Methionine + H2O --> Orthophosphate + Diphosphate + S-Adenosyl-L-methionine (EC 2.5.1.6), encoded by MAT2A.
- S-Adenosyl-L-methionine -> S-Adenosyl-L-homocysteine in the cytosol. METAT2 MitoCore S-Adenosyl-L-methionine + demethylated methyl donor --> S-Adenosyl-L-homocysteine + methyl donor (EC 2.1.1.-), encoded by N/A.
- H2O + S-Adenosyl-L-homocysteine -> Adenosine + Homocysteine in the cytosol. AHC S-Adenosyl-L-homocysteine + H2O --> Adenosine + L-Homocysteine (EC 3.3.1.1), encoded by AHCY or AHCYL1 or AHCYL2.
- ATP + Adenosine <-> H + ADP + AMP in the cytosol. ADNK1 ATP + Adenosine --> ADP + AMP (EC 2.7.1.20), encoded by ADK.